One subsystem of KBase model GCF_000737595.1, a genome-scale metabolic model of Synechococcus sp. KORDI-52: 19 reactions and 19 genes.
The model file names no subsystems; reactions are grouped by the subsystem or pathway that their identifiers have in BiGG, VMH, KEGG or MetaCyc, so a group may be only a fragment of its pathway.

1. L-arogenate:NADP+ oxidoreductase, EC 1.3.1.78, 1.3.1.79
   NADP + Pretyrosine → NADPH + CO2 + L-Tyrosine  (cytosol)
   Genes: KR52_RS00480
   KEGG R00733

2. ATP:shikimate 3-phosphotransferase, EC 2.7.1.71
   ATP + Shikimate ⇌ ADP + H+ + 3-phosphoshikimate  (cytosol)
   Genes: KR52_RS04190
   KEGG R02412

3. Phosphoenolpyruvate:3-phosphoshikimate 5-O-(1-carboxyvinyl)-transferase, EC 2.5.1.19
   Phosphoenolpyruvate + 3-phosphoshikimate ⇌ Phosphate + 5-O--1-Carboxyvinyl-3-phosphoshikimate  (cytosol)
   Genes: KR52_RS10080
   KEGG R03460

4. 5-O-(1-Carboxyvinyl)-3-phosphoshikimate phosphate-lyase (chorismate-forming), EC 4.2.3.5
   5-O--1-Carboxyvinyl-3-phosphoshikimate → Phosphate + Chorismate  (cytosol)
   Genes: KR52_RS00895
   KEGG R01714

5. Chorismate pyruvate-lyase (amino-accepting), EC 4.1.3.27
   L-Glutamine + Chorismate → Pyruvate + L-Glutamate + H+ + Anthranilate  (cytosol)
   Genes: KR52_RS00410 and KR52_RS03670
   KEGG R00986

6. N-(5-Phospho-D-ribosyl)anthranilate:pyrophosphate phosphoribosyl-transferase, EC 2.4.2.18
   Anthranilate + PRPP → PPi + H+ + N-5-phosphoribosyl-anthranilate  (cytosol)
   Genes: KR52_RS09965
   KEGG R01073

7. N-(5-Phospho-beta-D-ribosyl)anthranilate ketol-isomerase, EC 5.3.1.24
   N-5-phosphoribosyl-anthranilate ⇌ 1-(2-carboxyphenylamino)-1-deoxyribulose 5-phosphate  (cytosol)
   Genes: KR52_RS12070
   KEGG R03509

8. 1-(2-Carboxyphenylamino)-1-deoxy-D-ribulose-5-phosphate carboxy-lyase(cyclizing), EC 4.1.1.48
   H+ + 1-(2-carboxyphenylamino)-1-deoxyribulose 5-phosphate → H2O + CO2 + Indoleglycerol phosphate  (cytosol)
   Genes: KR52_RS11480
   KEGG R03508

9. (1S,2R)-1-C-(indol-3-yl)glycerol 3-phosphate D-glyceraldehyde-3-phosphate-lyase, EC 4.1.2.8, 4.2.1.20
   Indoleglycerol phosphate ⇌ Glyceraldehyde3-phosphate + indol  (cytosol)
   Genes: KR52_RS10965 and KR52_RS03820
   KEGG R02340

10. L-serine hydro-lyase (adding indole; L-tryptophan-forming), EC 4.2.1.122, 4.2.1.20
   L-Serine + indol → H2O + L-Tryptophan  (cytosol)
   Genes: KR52_RS10965 and KR52_RS03820
   KEGG R00674

11. Chorismate pyruvatemutase, EC 5.4.99.5
   Chorismate → Prephenate  (cytosol)
   Genes: KR52_RS12860
   KEGG R01715

12. prephenate hydro-lyase (decarboxylating; phenylpyruvate-forming), EC 4.2.1.51, 4.2.1.91
   H+ + Prephenate → H2O + CO2 + Phenylpyruvate  (cytosol)
   Genes: KR52_RS00830
   KEGG R01373

13. L-arogenate:2-oxoglutarate aminotransferase, EC 2.6.1.57, 2.6.1.78
   Oxaloacetate + Pretyrosine ⇌ L-Aspartate + Prephenate  (cytosol)
   Genes: KR52_RS03650
   KEGG R01731

14. chorismate pyruvate-lyase (amino-accepting; anthranilate-forming), EC 4.1.3.27
   NH3 + Chorismate → H2O + Pyruvate + H+ + Anthranilate  (cytosol)
   Genes: KR52_RS00410 and KR52_RS03670
   KEGG R00985

15. Shikimate:NADP+ 3-oxidoreductase, EC 1.1.1.25, 1.1.1.282
   NADP + Shikimate ⇌ NADPH + H+ + 3-Dehydroshikimate  (cytosol)
   Genes: KR52_RS02490
   KEGG R02413

16. Phosphoenolpyruvate:D-erythrose-4-phosphate C-(1-carboxyvinyl)transferase (phosphate hydrolysing, 2-carboxy-2-oxoethyl-forming), EC 2.5.1.54, 4.1.2.15
   H2O + Phosphoenolpyruvate + D-Erythrose4-phosphate → Phosphate + DAHP  (cytosol)
   Genes: KR52_RS02535
   KEGG R01826

17. 2-Dehydro-3-deoxy-D-arabino-heptonate 7-phosphate phosphate-lyase (cyclyzing), EC 4.2.3.4
   DAHP → Phosphate + 5-Dehydroquinate  (cytosol)
   Genes: KR52_RS13465 and KR52_RS08445
   KEGG R03083

18. 3-Dehydroquinate hydro-lyase, EC 4.2.1.10
   5-Dehydroquinate → H2O + 3-Dehydroshikimate  (cytosol)
   Genes: KR52_RS13130
   KEGG R03084

19. L-arogenate:NAD+ oxidoreductase, EC 1.3.1.43, 1.3.1.79
   NAD + Pretyrosine → NADH + CO2 + L-Tyrosine  (cytosol)
   Genes: KR52_RS00480
   KEGG R00732

Subsystem: Phenylalanine, tyrosine and tryptophan biosynthesis